Proline biosynthesis in Saccharomyces cerevisiae
Subsystem of Lahtvee2016 - Automatically generated model for S. cerevisiae - osmo200_2 (BioModels MODEL1511100010), a genome-scale metabolic model of Saccharomyces cerevisiae. It holds 7 reactions.

reaction | equation | compartment | EC | gene rule | PMID
Glutamate 5-kinase | ATP + L-glutamate => ADP + D-alpha-glutamyl phosphate | cytosol | 2.7.2.11 | - | -
Gamma-glutamyl phosphate reductase | NADH + D-alpha-glutamyl phosphate => NAD(+) + L-glutamate 5-semialdehyde + phosphate | cytosol | 1.2.1.41 | - | -
Spontaneous conversion | L-glutamate 5-semialdehyde <=> (S)-1-pyrroline-5-carboxylate + H2O | cytosol | - | - | -
Pyrroline-5-carboxylate reductase | NADPH + (S)-1-pyrroline-5-carboxylate => NADP(+) + L-proline | cytosol | 1.5.1.2 | - | -
Gamma-glutamyl phosphate reductase | NADPH + D-alpha-glutamyl phosphate => NADP(+) + L-glutamate 5-semialdehyde + phosphate | cytosol | 1.2.1.41 | - | -
Proline oxidase, mitochondrial | NAD(+) + L-proline => NADH + (S)-1-pyrroline-5-carboxylate | mitochondria | 1.5.99.8 | - | -
Spontaneous conversion | L-glutamate 5-semialdehyde <=> (S)-1-pyrroline-5-carboxylate + H2O | mitochondria | - | - | -